A KEGG organism pathway
Organism: Leptospira borgpetersenii JB197 (Prokaryotes > Bacteria > Spirochaetota > Leptospira)
The steps and any description are KEGG's general ones. This genome's genes are matched to them by orthology.

Genes:
* LBJ_0262: TolC family protein [K12340]
* LBJ_2089: TolC-like outer membrane protein [K12340]
* LBJ_2275: TolC-like protein [K12340]
* LBJ_2313: TolC-like outer membrane efflux protein [K12340]
* gspD (LBJ_1421): Type II secretory pathway component, protein [K02453]
* gspC (LBJ_1422): Type II secretory pathway component, protein [K02452]

Name of this pathway: Bacterial secretion system - Leptospira borgpetersenii JB197
KEGG pathway lbj03070
Class: Environmental Information Processing > Membrane transport
